Cardiolipin Biosynthesis CL(a-13:0/18:2(9Z,11Z)/i-21:0/i-16:0)[rac] (SMP0406949)

Organism: Mus musculus
Category: Metabolite Pathway / Metabolic

Summary
Cardiolipin (CL) is an important component of the inner mitochondrial membrane where it constitutes about 20% of the total lipid composition. It is essential for the optimal function of numerous enzymes that are involved in mitochondrial energy metabolism (Wikipedia). Cardiolipin biosynthesis occurs mainly in the mitochondria, but there also exists an alternative synthesis route for CDP-diacylglycerol that takes place in the endoplasmic reticulum. This second route may supplement this pathway. All membrane-localized enzymes are coloured dark green in the image. First, dihydroxyacetone phosphate (or glycerone phosphate) from glycolysis is used by the cytosolic enzyme glycerol-3-phosphate dehydrogenase [NAD(+)] to synthesize sn-glycerol 3-phosphate. Second, the mitochondrial outer membrane enzyme glycerol-3-phosphate acyltransferase esterifies an acyl-group to the sn-1 position of sn-glycerol 3-phosphate to form 1-acyl-sn-glycerol 3-phosphate (lysophosphatidic acid or LPA). Third, the enzyme 1-acyl-sn-glycerol-3-phosphate acyltransferase converts LPA into phosphatidic acid (PA or 1,2-diacyl-sn-glycerol 3-phosphate) by esterifying an acyl-group to the sn-2 position of the glycerol backbone. PA is then transferred to the inner mitochondrial membrane to continue cardiolipin synthesis. Fourth, magnesium-dependent phosphatidate cytidylyltransferase catalyzes the conversion of PA into CDP-diacylglycerol. Fifth, CDP-diacylglycerol--glycerol-3-phosphate 3-phosphatidyltransferase synthesizes phosphatidylglycerophosphate (PGP). Sixth, phosphatidylglycerophosphatase and protein-tyrosine phosphatase dephosphorylates PGP to form phosphatidylglycerol (PG). Last, cardiolipin synthase catalyzes the synthesis of cardiolipin by transferring a phosphatidyl group from a second CDP-diacylglycerol to PG. It requires a divalent metal cation cofactor.

References
PMID 3027100, PMID 3755721, PMID 3015943, PMID 1721057, PMID 16682971, PMID 16141072